Carbon metabolism - Mitsuaria sp. 7
KEGG pathway miu01200
Organism: Mitsuaria sp. 7 (Prokaryotes > Bacteria > Betaproteobacteria > Roseateles)
The steps and any description are KEGG's general ones. This genome's genes are matched to them by orthology.
Class: Pathway map

## Citrate cycle (TCA cycle, Krebs cycle) (module M00009, complete in this genome)
1. Acetyl-CoA + Oxaloacetate <=> Citrate. Citrate + CoA <=> Acetyl-CoA + H2O + Oxaloacetate (R00351, EC 2.3.3.1, 2.3.3.5). Catalysed by citrate synthase: gltA (ABE85_10600), ABE85_14265; 2-methylcitrate synthase: ABE85_19445.
2. Citrate => Isocitrate. Citrate <=> cis-Aconitate + H2O (R01325, EC 4.2.1.3). Catalysed by aconitate hydratase 2 / 2-methylisocitrate dehydratase: ABE85_10660; aconitate hydratase A / 2-methylisocitrate dehydratase: acnA (ABE85_12685). Then: Isocitrate <=> cis-Aconitate + H2O (R01900, EC 4.2.1.3). Catalysed by aconitate hydratase 2 / 2-methylisocitrate dehydratase: ABE85_10660; aconitate hydratase A / 2-methylisocitrate dehydratase: acnA. Alternatively: Citrate <=> Isocitrate (R01324, EC 4.2.1.3). Catalysed by aconitate hydratase 2 / 2-methylisocitrate dehydratase: ABE85_10660; aconitate hydratase A / 2-methylisocitrate dehydratase: acnA.
3. Isocitrate => 2-Oxoglutarate. Isocitrate + NADP+ <=> Oxalosuccinate + NADPH + H+ (R01899, EC 1.1.1.42). Catalysed by isocitrate dehydrogenase: ABE85_01315. Then: Oxalosuccinate <=> 2-Oxoglutarate + CO2 (R00268, EC 1.1.1.42). Catalysed by isocitrate dehydrogenase: ABE85_01315. Alternatively: Isocitrate + NADP+ <=> 2-Oxoglutarate + CO2 + NADPH + H+ (R00267, EC 1.1.1.42). Catalysed by isocitrate dehydrogenase: ABE85_01315.
4. 2-Oxoglutarate + Enzyme N6-(lipoyl)lysine => [Dihydrolipoyllysine-residue succinyltransferase] S-succinyldihydrolipoyllysine. 2-Oxoglutarate + Thiamin diphosphate <=> 3-Carboxy-1-hydroxypropyl-ThPP + CO2 (R00621, EC 1.2.4.2). Catalysed by 2-oxoglutarate dehydrogenase E1 component: sucA (ABE85_14010), ABE85_14050, ABE85_18800. Then: 3-Carboxy-1-hydroxypropyl-ThPP + Enzyme N6-(lipoyl)lysine <=> [Dihydrolipoyllysine-residue succinyltransferase] S-succinyldihydrolipoyllysine + Thiamin diphosphate (R03316, EC 1.2.4.2). Catalysed by 2-oxoglutarate dehydrogenase E1 component: sucA, ABE85_14050, ABE85_18800. Alternatively: 2-Oxoglutarate + Enzyme N6-(lipoyl)lysine <=> [Dihydrolipoyllysine-residue succinyltransferase] S-succinyldihydrolipoyllysine + CO2 (R01700, EC 1.2.4.2). Catalysed by 2-oxoglutarate dehydrogenase E1 component: sucA, ABE85_14050, ABE85_18800.
5. [Dihydrolipoyllysine-residue succinyltransferase] S-succinyldihydrolipoyllysine => Succinyl-CoA + Enzyme N6-(dihydrolipoyl)lysine. Succinyl-CoA + Enzyme N6-(dihydrolipoyl)lysine <=> CoA + [Dihydrolipoyllysine-residue succinyltransferase] S-succinyldihydrolipoyllysine (R02570, EC 2.3.1.61). Catalysed by 2-oxoglutarate dehydrogenase E2 component (dihydrolipoamide succinyltransferase): ABE85_14005.
6. Enzyme N6-(dihydrolipoyl)lysine => Enzyme N6-(lipoyl)lysine. Enzyme N6-(dihydrolipoyl)lysine + NAD+ <=> Enzyme N6-(lipoyl)lysine + NADH + H+ (R07618, EC 1.8.1.4). Catalysed by dihydrolipoyl dehydrogenase: ABE85_00120, ABE85_14000.
7. Succinyl-CoA <=> Succinate. ATP + Succinate + CoA <=> ADP + Orthophosphate + Succinyl-CoA (R00405, EC 6.2.1.5). Catalysed by succinyl-CoA synthetase alpha subunit: ABE85_23800; succinyl-CoA synthetase beta subunit: sucC (ABE85_23795).
8. Succinate <=> Fumarate. Quinone + Succinate <=> Hydroquinone + Fumarate (R02164, EC 1.3.5.1). Catalysed by succinate dehydrogenase flavoprotein subunit: ABE85_10615; succinate dehydrogenase iron-sulfur subunit: sdhB (ABE85_10610); succinate dehydrogenase cytochrome b subunit: ABE85_10625; succinate dehydrogenase membrane anchor subunit: ABE85_10620.
9. Fumarate <=> (S)-Malate. (S)-Malate <=> Fumarate + H2O (R01082, EC 4.2.1.2). Catalysed by fumarate hydratase, class I: ABE85_02625; fumarate hydratase, class II: aspA (ABE85_18445).
10. (S)-Malate <=> Oxaloacetate. (S)-Malate + NAD+ <=> Oxaloacetate + NADH + H+ (R00342, EC 1.1.1.37). Catalysed by malate dehydrogenase: ABE85_10635.

## Glycolysis, core module involving three-carbon compounds (module M00002, complete in this genome)
1. Glycerone phosphate <=> D-Glyceraldehyde 3-phosphate. D-Glyceraldehyde 3-phosphate <=> Glycerone phosphate (R01015, EC 5.3.1.1). Catalysed by triosephosphate isomerase (TIM): ABE85_10090.
2. D-Glyceraldehyde 3-phosphate <=> 3-Phospho-D-glyceroyl phosphate. D-Glyceraldehyde 3-phosphate + Orthophosphate + NAD+ <=> 3-Phospho-D-glyceroyl phosphate + NADH + H+ (R01061, EC 1.2.1.12). Catalysed by glyceraldehyde 3-phosphate dehydrogenase (phosphorylating): ABE85_24950.
3. 3-Phospho-D-glyceroyl phosphate <=> 3-Phospho-D-glycerate. ATP + 3-Phospho-D-glycerate <=> ADP + 3-Phospho-D-glyceroyl phosphate (R01512, EC 2.7.2.3). Catalysed by phosphoglycerate kinase: ABE85_19990.
4. 3-Phospho-D-glycerate <=> 2-Phospho-D-glycerate. 2-Phospho-D-glycerate <=> 3-Phospho-D-glycerate (R01518, EC 5.4.2.11). Catalysed by 2,3-bisphosphoglycerate-dependent phosphoglycerate mutase: ABE85_25385.
5. 2-Phospho-D-glycerate <=> Phosphoenolpyruvate. 2-Phospho-D-glycerate <=> Phosphoenolpyruvate + H2O (R00658, EC 4.2.1.11). Catalysed by enolase 1/2/3: eno (ABE85_03375).
6. Phosphoenolpyruvate => Pyruvate. ATP + Pyruvate <=> ADP + Phosphoenolpyruvate (R00200, EC 2.7.1.40). Catalysed by pyruvate kinase: ABE85_19975.

## Methylcitrate cycle (module M00982, complete in this genome)
1. Oxaloacetate + Propanoyl-CoA <=> 2-Methylcitrate. 2-Methylcitrate + CoA <=> Propanoyl-CoA + Oxaloacetate + H2O (R00931, EC 2.3.3.5). Catalysed by 2-methylcitrate synthase: ABE85_19445.
2. 2-Methylcitrate => 2-Methyl-trans-aconitate. 2-Methylcitrate <=> 2-Methyl-trans-aconitate + H2O (R11263, EC 4.2.1.117). Catalysed by 2-methylcitrate dehydratase (2-methyl-trans-aconitate forming): ABE85_19440.
3. 2-Methyl-trans-aconitate <=> (Z)-But-2-ene-1,2,3-tricarboxylate (R11264, EC 5.3.3.-). Catalysed by 2-methylaconitate isomerase: ABE85_19435.
4. (Z)-But-2-ene-1,2,3-tricarboxylate <=> (2S,3R)-3-Hydroxybutane-1,2,3-tricarboxylate. (2S,3R)-3-Hydroxybutane-1,2,3-tricarboxylate <=> (Z)-But-2-ene-1,2,3-tricarboxylate + H2O (R04425, EC 4.2.1.99). Catalysed by aconitate hydratase 2 / 2-methylisocitrate dehydratase: ABE85_10660; aconitate hydratase A / 2-methylisocitrate dehydratase: acnA.
5. (2S,3R)-3-Hydroxybutane-1,2,3-tricarboxylate <=> Succinate. (2S,3R)-3-Hydroxybutane-1,2,3-tricarboxylate <=> Pyruvate + Succinate (R00409, EC 4.1.3.30). Catalysed by isocitrate/methylisocitrate lyase: ABE85_10800.
6. Succinate <=> Fumarate. Reaction R02164 (ABE85_10615, sdhB, ABE85_10625, ABE85_10620), as in step 8 of module M00009.
7. Fumarate <=> (S)-Malate. Reaction R01082 (ABE85_02625, aspA), as in step 9 of module M00009.
8. (S)-Malate <=> Oxaloacetate. Reaction R00342 (ABE85_10635), as in step 10 of module M00009.

## Glyoxylate cycle (module M00012, complete in this genome)
1. Acetyl-CoA + Oxaloacetate <=> Citrate. Reaction R00351 (gltA, ABE85_14265, ABE85_19445), as in step 1 of module M00009.
2. Citrate => cis-Aconitate. Reaction R01325 (ABE85_10660, acnA), as in step 2 of module M00009.
3. cis-Aconitate => Isocitrate. Reaction R01900 (ABE85_10660, acnA), as in step 2 of module M00009.
4. Isocitrate => Glyoxylate. Isocitrate <=> Succinate + Glyoxylate (R00479, EC 4.1.3.1). Catalysed by isocitrate/methylisocitrate lyase: ABE85_10800.
5. Acetyl-CoA + Glyoxylate <=> (S)-Malate. (S)-Malate + CoA <=> Acetyl-CoA + H2O + Glyoxylate (R00472, EC 2.3.3.9). Catalysed by malate synthase: ABE85_23630.
6. (S)-Malate <=> Oxaloacetate. Reaction R00342 (ABE85_10635), as in step 10 of module M00009.

## Glycine cleavage system (module M00621, complete in this genome)
1. Glycine + Lipoylprotein <=> [Protein]-S8-aminomethyldihydrolipoyllysine + CO2 (R03425, EC 1.4.4.2). Catalysed by glycine cleavage system P protein (glycine dehydrogenase): ABE85_10970.
2. [Protein]-S8-aminomethyldihydrolipoyllysine + Tetrahydrofolate <=> Dihydrolipoylprotein + 5,10-Methylenetetrahydrofolate + Ammonia (R04125, EC 2.1.2.10). Catalysed by glycine cleavage system T protein (aminomethyltransferase): gcvT (ABE85_10960).
3. Dihydrolipoylprotein => Lipoylprotein. Dihydrolipoylprotein + NAD+ <=> Lipoylprotein + NADH + H+ (R03815, EC 1.8.1.4). Catalysed by dihydrolipoyl dehydrogenase: ABE85_00120, ABE85_14000.
4. From the substrate of step 2: Glycine + Tetrahydrofolate => Ammonia + 5,10-Methylenetetrahydrofolate. Glycine + Tetrahydrofolate + NAD+ <=> 5,10-Methylenetetrahydrofolate + Ammonia + CO2 + NADH + H+ (R01221, EC 1.4.1.27). Catalysed by glycine cleavage system P protein (glycine dehydrogenase): ABE85_10970; dihydrolipoyl dehydrogenase: ABE85_00120, ABE85_14000; glycine cleavage system T protein (aminomethyltransferase): gcvT; glycine cleavage system H protein: ABE85_10965.

## Serine biosynthesis, glycerate-3P => serine (module M00020, complete in this genome)
1. 3-Phospho-D-glycerate => 3-Phosphonooxypyruvate. 3-Phospho-D-glycerate + NAD+ <=> 3-Phosphonooxypyruvate + NADH + H+ (R01513, EC 1.1.1.95). Catalysed by D-3-phosphoglycerate dehydrogenase / 2-oxoglutarate reductase: ABE85_00265, ABE85_12515.
2. 3-Phosphonooxypyruvate => O-Phospho-L-serine. O-Phospho-L-serine + 2-Oxoglutarate <=> 3-Phosphonooxypyruvate + L-Glutamate (R04173, EC 2.6.1.52). Catalysed by phosphoserine aminotransferase: ABE85_11895.
3. O-Phospho-L-serine => L-Serine. O-Phospho-L-serine + H2O <=> L-Serine + Orthophosphate (R00582, EC 3.1.3.3). Catalysed by phosphoserine phosphatase: ABE85_00910.

## Phosphate acetyltransferase-acetate kinase pathway, acetyl-CoA => acetate (module M00579, complete in this genome)
1. Acetyl-CoA <=> Acetyl phosphate. Acetyl-CoA + Orthophosphate <=> CoA + Acetyl phosphate (R00230, EC 2.3.1.8). Catalysed by phosphate acetyltransferase: ABE85_22505.
2. Acetyl phosphate <=> Acetate. ATP + Acetate <=> ADP + Acetyl phosphate (R00315, EC 2.7.2.1). Catalysed by acetate kinase: ABE85_22520.

## Reductive pentose phosphate cycle (Calvin cycle) (module M00165, partly present)
1. CO2 + D-Ribulose 1,5-bisphosphate => 3-Phospho-D-glycerate. Reaction R00024. No gene is listed for this step.
2. 3-Phospho-D-glycerate <=> 3-Phospho-D-glyceroyl phosphate. Reaction R01512 (ABE85_19990), as in step 3 of module M00002.
3. 3-Phospho-D-glyceroyl phosphate <=> D-Glyceraldehyde 3-phosphate. Reaction R01061 (ABE85_24950), as in step 2 of module M00002.
4. D-Glyceraldehyde 3-phosphate <=> Glycerone phosphate. Reaction R01015 (ABE85_10090), as in step 1 of module M00002.
5. D-Glyceraldehyde 3-phosphate + Glycerone phosphate <=> D-Fructose 1,6-bisphosphate. D-Fructose 1,6-bisphosphate <=> Glycerone phosphate + D-Glyceraldehyde 3-phosphate (R01068, EC 4.1.2.13). Catalysed by fructose-bisphosphate aldolase, class II: ABE85_19960.
6. D-Fructose 1,6-bisphosphate => D-Fructose 6-phosphate. D-Fructose 1,6-bisphosphate + H2O <=> D-Fructose 6-phosphate + Orthophosphate (R00762, EC 3.1.3.11). Catalysed by fructose-1,6-bisphosphatase I: ABE85_26325.
7. D-Fructose 6-phosphate + D-Glyceraldehyde 3-phosphate <=> D-Erythrose 4-phosphate + D-Xylulose 5-phosphate (R01067, EC 2.2.1.1). Catalysed by transketolase: ABE85_24955.
8. D-Erythrose 4-phosphate + Glycerone phosphate => Sedoheptulose 1,7-bisphosphate. Sedoheptulose 1,7-bisphosphate <=> Glycerone phosphate + D-Erythrose 4-phosphate (R01829, EC 4.1.2.13). Catalysed by fructose-bisphosphate aldolase, class II: ABE85_19960.
9. From the product of step 7: D-Erythrose 4-phosphate + D-Fructose 6-phosphate <=> Sedoheptulose 7-phosphate + D-Glyceraldehyde 3-phosphate. Reaction R08575. No gene is listed for this step.
10. From the product of step 8: Sedoheptulose 1,7-bisphosphate => Sedoheptulose 7-phosphate. Reaction R01845. No gene is listed for this step.
11. Sedoheptulose 7-phosphate + D-Glyceraldehyde 3-phosphate <=> D-Ribose 5-phosphate + D-Xylulose 5-phosphate (R01641, EC 2.2.1.1). Catalysed by transketolase: ABE85_24955.
12. D-Ribose 5-phosphate <=> D-Ribulose 5-phosphate (R01056, EC 5.3.1.6). Catalysed by ribose 5-phosphate isomerase A: ABE85_10435.
13. From the product of step 11: D-Xylulose 5-phosphate <=> D-Ribulose 5-phosphate. D-Ribulose 5-phosphate <=> D-Xylulose 5-phosphate (R01529, EC 5.1.3.1). Catalysed by ribulose-phosphate 3-epimerase: ABE85_20590.
14. D-Ribulose 5-phosphate => D-Ribulose 1,5-bisphosphate. Reaction R01523. No gene is listed for this step.

## Formaldehyde assimilation, serine pathway (module M00346, partly present)
1. Glycine => L-Serine. 5,10-Methylenetetrahydrofolate + Glycine + H2O <=> Tetrahydrofolate + L-Serine (R00945, EC 2.1.2.1). Catalysed by glycine hydroxymethyltransferase: glyA (ABE85_06005).
2. L-Serine => Hydroxypyruvate. Reaction R00588. No gene is listed for this step.
3. Hydroxypyruvate => D-Glycerate. Reaction R01388. No gene is listed for this step.
4. D-Glycerate => 2-Phospho-D-glycerate. D-Glycerate + ATP <=> 2-Phospho-D-glycerate + ADP (R08572, EC 2.7.1.165). Catalysed by glycerate 2-kinase: ABE85_15665.
5. 2-Phospho-D-glycerate <=> Phosphoenolpyruvate. Reaction R00658 (eno), as in step 5 of module M00002.
6. Phosphoenolpyruvate => Oxaloacetate. Orthophosphate + Oxaloacetate <=> H2O + Phosphoenolpyruvate + CO2 (R00345, EC 4.1.1.31). Catalysed by phosphoenolpyruvate carboxylase: ABE85_02270.
7. Oxaloacetate <=> (S)-Malate. Reaction R00342 (ABE85_10635), as in step 10 of module M00009.
8. (S)-Malate => L-Malyl-CoA. Reaction R01256. No gene is listed for this step.
9. L-Malyl-CoA <=> Glyoxylate. Reaction R00473. No gene is listed for this step.
10. Glyoxylate => Glycine. Reaction R00588. No gene is listed for this step.

## Semi-phosphorylative Entner-Doudoroff pathway, gluconate => glycerate-3P (module M00308, partly present)
1. D-Gluconic acid => 2-Dehydro-3-deoxy-D-gluconate. Reaction R01538. No gene is listed for this step.
2. 2-Dehydro-3-deoxy-D-gluconate => 2-Dehydro-3-deoxy-6-phospho-D-gluconate. ATP + 2-Dehydro-3-deoxy-D-gluconate <=> ADP + 2-Dehydro-3-deoxy-6-phospho-D-gluconate (R01541, EC 2.7.1.45). Catalysed by 2-dehydro-3-deoxygluconokinase: ABE85_15765.
3. 2-Dehydro-3-deoxy-6-phospho-D-gluconate <=> D-Glyceraldehyde 3-phosphate + Pyruvate (R05605, EC 4.1.2.14). Catalysed by 2-dehydro-3-deoxyphosphogluconate aldolase / (4S)-4-hydroxy-2-oxoglutarate aldolase: ABE85_06080.
4. D-Glyceraldehyde 3-phosphate <=> 3-Phospho-D-glyceroyl phosphate. Reaction R01061 (ABE85_24950), as in step 2 of module M00002.
5. 3-Phospho-D-glyceroyl phosphate <=> 3-Phospho-D-glycerate. Reaction R01512 (ABE85_19990), as in step 3 of module M00002.

## Further reactions
- Acetyl-CoA => Malonyl-CoA. ATP + Acetyl-CoA + HCO3- <=> ADP + Orthophosphate + Malonyl-CoA (R00742, EC 6.4.1.2). Catalysed by acetyl-CoA carboxylase carboxyl transferase subunit alpha: ABE85_01405; acetyl-CoA carboxylase carboxyl transferase subunit beta: ABE85_05605.
- Crotonoyl-CoA <=> (S)-3-Hydroxybutanoyl-CoA. (S)-3-Hydroxybutanoyl-CoA <=> Crotonoyl-CoA + H2O (R03026, EC 4.2.1.150). Catalysed by short-chain-enoyl-CoA hydratase: ABE85_01465.
- (S)-3-Hydroxybutanoyl-CoA <=> Acetoacetyl-CoA. (S)-3-Hydroxybutanoyl-CoA + NAD+ <=> Acetoacetyl-CoA + NADH + H+ (R01975, EC 1.1.1.35). Catalysed by 3-hydroxyacyl-CoA dehydrogenase: ABE85_14645, ABE85_16800.
- Acetoacetyl-CoA <=> Acetyl-CoA. 2 Acetyl-CoA <=> CoA + Acetoacetyl-CoA (R00238, EC 2.3.1.16, 2.3.1.9). Catalysed by acetyl-CoA C-acetyltransferase: ABE85_00175, ABE85_14640, ABE85_18485.
- Pyruvate => Phosphoenolpyruvate. ATP + Pyruvate + H2O <=> AMP + Phosphoenolpyruvate + Orthophosphate (R00199, EC 2.7.9.2). Catalysed by pyruvate, water dikinase: ABE85_13740.
- Acetoacetyl-CoA <=> (R)-3-Hydroxybutanoyl-CoA. (R)-3-Hydroxybutanoyl-CoA + NADP+ <=> Acetoacetyl-CoA + NADPH + H+ (R01977, EC 1.1.1.36). Catalysed by acetoacetyl-CoA reductase: ABE85_00180.
- alpha-D-Glucose => alpha-D-Glucose 6-phosphate. ATP + alpha-D-Glucose <=> ADP + alpha-D-Glucose 6-phosphate (R01786, EC 2.7.1.2). Catalysed by glucokinase: ABE85_02535, ABE85_02540, ABE85_25330.
- Hydrogen peroxide => Oxygen. 2 Hydrogen peroxide <=> Oxygen + 2 H2O (R00009, EC 1.11.1.6). Catalysed by catalase: ABE85_04915, ABE85_22495.
- Acetate => Acetyl-CoA. ATP + Acetate + CoA <=> AMP + Diphosphate + Acetyl-CoA (R00235, EC 6.2.1.1). Catalysed by acetyl-CoA synthetase: ABE85_02665, ABE85_26380.
- 10-Formyltetrahydrofolate => 5,10-Methenyltetrahydrofolate. 5,10-Methenyltetrahydrofolate + H2O <=> 10-Formyltetrahydrofolate + H+ (R01655, EC 3.5.4.9). Catalysed by methylenetetrahydrofolate dehydrogenase (NADP+) / methenyltetrahydrofolate cyclohydrolase: ABE85_00095.
- 5,10-Methenyltetrahydrofolate => 5,10-Methylenetetrahydrofolate. 5,10-Methylenetetrahydrofolate + NADP+ <=> 5,10-Methenyltetrahydrofolate + NADPH (R01220, EC 1.5.1.5). Catalysed by methylenetetrahydrofolate dehydrogenase (NADP+) / methenyltetrahydrofolate cyclohydrolase: ABE85_00095.
- 5,10-Methylenetetrahydrofolate => 5-Methyltetrahydrofolate. 5-Methyltetrahydrofolate + NAD+ <=> 5,10-Methylenetetrahydrofolate + NADH + H+ (R07168, EC 1.5.1.54). Catalysed by methylenetetrahydrofolate reductase (NADH): ABE85_19715.
- Propanoyl-CoA => Propenoyl-CoA. Electron-transferring flavoprotein + Propanoyl-CoA <=> Reduced electron-transferring flavoprotein + Propenoyl-CoA (R04432, EC 1.3.8.1). Catalysed by butyryl-CoA dehydrogenase: ABE85_18470.
- 3-Oxopropanoate => Acetyl-CoA. 3-Oxopropanoate + CoA + NAD+ <=> Acetyl-CoA + CO2 + NADH + H+ (R00705, EC 1.2.1.18, 1.2.1.27). Catalysed by malonate-semialdehyde dehydrogenase (acetylating) / methylmalonate-semialdehyde dehydrogenase: ABE85_19280, ABE85_22095.
- 3-Oxopropanoate => Acetyl-CoA. 3-Oxopropanoate + CoA + NADP+ <=> Acetyl-CoA + CO2 + NADPH + H+ (R00706, EC 1.2.1.18). Catalysed by malonate-semialdehyde dehydrogenase (acetylating) / methylmalonate-semialdehyde dehydrogenase: ABE85_19280, ABE85_22095.
- 6-Phospho-D-gluconate => 2-Dehydro-3-deoxy-6-phospho-D-gluconate. 6-Phospho-D-gluconate <=> 2-Dehydro-3-deoxy-6-phospho-D-gluconate + H2O (R02036, EC 4.2.1.12). Catalysed by phosphogluconate dehydratase: ABE85_06075.
- (S)-Malate <=> Pyruvate + CO2. (S)-Malate + NADP+ <=> Pyruvate + CO2 + NADPH + H+ (R00216, EC 1.1.1.40). Catalysed by malate dehydrogenase (oxaloacetate-decarboxylating)(NADP+): ABE85_19980, ABE85_24670.
- L-Serine => O-Acetyl-L-serine. L-Serine + Acetyl-CoA <=> O-Acetyl-L-serine + CoA (R00586, EC 2.3.1.30). Catalysed by serine O-acetyltransferase: ABE85_03420, ABE85_25750.
- 2-Oxoglutarate <=> L-Glutamate. L-Glutamate + NADP+ + H2O <=> 2-Oxoglutarate + Ammonia + NADPH + H+ (R00248, EC 1.4.1.3). Catalysed by glutamate dehydrogenase (NAD(P)+): ABE85_23310.
- Pyruvate => Acetyl-CoA. Pyruvate + CoA + NAD+ <=> Acetyl-CoA + CO2 + NADH + H+ (R00209, EC 1.2.1.104). Catalysed by pyruvate dehydrogenase E1 component: aceE (ABE85_00110); dihydrolipoyl dehydrogenase: ABE85_00120, ABE85_14000; pyruvate dehydrogenase E2 component (dihydrolipoyllysine-residue acetyltransferase): ABE85_00115.
- Succinate semialdehyde <=> 4-Hydroxybutanoic acid. 4-Hydroxybutanoic acid + NAD+ <=> Succinate semialdehyde + NADH + H+ (R01644, EC 1.1.1.61). Catalysed by 4-hydroxybutyrate dehydrogenase: ABE85_10710.
- Butanoyl-CoA => Crotonoyl-CoA. Butanoyl-CoA + FAD <=> FADH2 + Crotonoyl-CoA (R01175, EC 1.3.8.1). Catalysed by butyryl-CoA dehydrogenase: ABE85_18470.
- (S)-3-Hydroxybutanoyl-CoA <=> Acetoacetyl-CoA. (S)-3-Hydroxybutanoyl-CoA + NADP+ <=> Acetoacetyl-CoA + NADPH + H+ (R01976, EC 1.1.1.157). Catalysed by 3-hydroxybutyryl-CoA dehydrogenase: ABE85_25355.
- 2-Oxoglutarate => Succinyl-CoA. 2-Oxoglutarate + CoA + NAD+ <=> Succinyl-CoA + CO2 + NADH + H+ (R08549, EC 1.2.1.105). Catalysed by 2-oxoglutarate dehydrogenase E1 component: sucA, ABE85_14050, ABE85_18800; dihydrolipoyl dehydrogenase: ABE85_00120, ABE85_14000; 2-oxoglutarate dehydrogenase E2 component (dihydrolipoamide succinyltransferase): ABE85_14005.
- L-Serine => Ammonia + Pyruvate. L-Serine <=> Pyruvate + Ammonia (R00220, EC 4.3.1.17, 4.3.1.19). Catalysed by L-serine dehydratase: ABE85_10975; threonine dehydratase: ABE85_05100; L-serine/L-threonine ammonia-lyase: ABE85_07870.
- Formate => CO2. Formate + NAD+ <=> H+ + CO2 + NADH (R00519, EC 1.17.1.9). Catalysed by formate dehydrogenase major subunit: ABE85_00650, ABE85_00655; formate dehydrogenase subunit gamma: ABE85_00665.
- D-Gluconic acid => 6-Phospho-D-gluconate. ATP + D-Gluconic acid <=> ADP + 6-Phospho-D-gluconate (R01737, EC 2.7.1.12). Catalysed by gluconokinase: ABE85_08605.
- Formaldehyde => Formate. S-Formylglutathione + H2O <=> Formate + Glutathione (R00527, EC 3.1.2.12). Catalysed by S-formylglutathione hydrolase: ABE85_21165.
- Formaldehyde => Formate. S-(Hydroxymethyl)glutathione + NAD+ <=> S-Formylglutathione + NADH + H+ (R06983, EC 1.1.1.284). Catalysed by S-(hydroxymethyl)glutathione dehydrogenase / alcohol dehydrogenase: ABE85_06875.
- Links beta-D-Glucose and D-Glucono-1,5-lactone. beta-D-Glucose + NAD+ <=> D-Glucono-1,5-lactone + NADH + H+ (R01520, EC 1.1.1.47). Catalysed by glucose 1-dehydrogenase: ABE85_05930.
- Links beta-D-Glucose and D-Glucono-1,5-lactone. beta-D-Glucose + NADP+ <=> D-Glucono-1,5-lactone + NADPH + H+ (R01521, EC 1.1.1.47). Catalysed by glucose 1-dehydrogenase: ABE85_05930.

## Modules complete in this genome
- Serine biosynthesis, glycerate-3P => serine (M00020)
- Citrate cycle, first carbon oxidation, oxaloacetate => 2-oxoglutarate (M00010)
- Citrate cycle, second carbon oxidation, 2-oxoglutarate => oxaloacetate (M00011)
- Glyoxylate cycle (M00012)
- Glycolysis, core module involving three-carbon compounds (M00002)
- Citrate cycle (TCA cycle, Krebs cycle) (M00009)
- Glycine cleavage system (M00621)
- Phosphate acetyltransferase-acetate kinase pathway, acetyl-CoA => acetate (M00579)
- CAM (Crassulacean acid metabolism), dark (M00168)
- Pyruvate oxidation, pyruvate => acetyl-CoA (M00307)
- Methylcitrate cycle (M00982)
